One subsystem of filtered-Reactions.tbl (DriesClose/Validation-PaRMMoSaHN), a genome-scale metabolic model of an organism or community that the file does not name: 4 reactions and 2 genes.

1. ATP:pyridoxal 5'-phosphotransferase, EC 2.7.1.35
   ATP + Pyridoxal -> H+ + ADP + Pyridoxal phosphate  (cytosol)
   Genes: MAHDIM_02825

2. ATP:pyridoxine 5'-phosphotransferase, EC 2.7.1.35
   ATP + Pyridoxol -> H+ + ADP + Pyridoxine phosphate  (cytosol)
   Genes: MAHDIM_02825

3. ATP:pyridoxal 5'-phosphotransferase, EC 2.7.1.35
   ATP + PM -> H+ + ADP + Pyridoxamine phosphate  (cytosol)
   Genes: MAHDIM_02825

4. ATP:4-amino-2-methyl-5-phosphomethylpyrimidine phosphotransferase, EC 2.7.4.7
   H+ + ATP + 4-Amino-5-phosphomethyl-2-methylpyrimidine <-> ADP + 4-Amino-2-methyl-5-diphosphomethylpyrimidine  (cytosol)
   Genes: MAHDIM_07210

Genes: MAHDIM_02825, MAHDIM_07210

Subsystem: 4-amino-2-methyl-5-diphosphomethylpyrimidine biosynthesis II